Cofactor and Prosthetic Group Biosynthesis in an organism or community that the file does not name (part 1 of 2)
Subsystem of ecoli_isobutanol (extrevaro/StrainDesignPipeline), a genome-scale metabolic model of an organism or community that the file does not name. It holds 234 reactions and 181 genes.
The model file names no subsystems; reactions are grouped by the subsystem or pathway that their identifiers have in BiGG, VMH, KEGG or MetaCyc, so a group may be only a fragment of its pathway.

reaction | equation | compartment | EC | gene rule | PMID
P-aminobenzoyl-glutamate hydrolase | H2O + 4-aminobenzoyl-glutamate <=> L_Glutamate + 4_Aminobenzoate | cytosol | - | ECW_m1434 and ECW_m1435 | -
dihydropteroate synthase | 4_Aminobenzoate + 6 hydroxymethyl dihydropterin pyrophosphate => Diphosphate + Dihydropteroate | cytosol | 2.5.1.15 | ECW_m3449 | -
dihydrofolate synthase | L_Glutamate + ATP + Dihydropteroate => ADP + Phosphate + H+ + 7 8 Dihydrofolate | cytosol | 6.3.2.12, 6.3.2.17 | ECW_m2504 | -
dihydrofolate reductase | H+ + 7 8 Dihydrofolate + Nicotinamide adenine dinucleotide phosphate reduced <=> 5 6 7 8 Tetrahydrofolate + NADP+ | cytosol | 1.5.1.3 | ECW_m1771 or ECW_m0048 | -
gamma glutamylcysteine synthetase | L_Glutamate + L_Cysteine + ATP => gamma L Glutamyl L cysteine + ADP + Phosphate + H+ | cytosol | 6.3.2.2 | ECW_m2887 | -
glutathione synthetase | gamma L Glutamyl L cysteine + Glycine + ATP => ADP + Phosphate + Reduced_glutathione + H+ | cytosol | 6.3.2.3 | ECW_m3205 | -
formaldehyde glutathione ligase spontaneous | Reduced_glutathione + Formaldehyde <=> hydroxymethylglutathione | cytosol | 4.4.1.22 | none (spontaneous) | -
formaldehyde dehydrogenase | hydroxymethylglutathione + NAD+ <=> H+ + Nicotinamide adenine dinucleotide reduced + S_Formylglutathione | cytosol | 1.1.1, 1.1.1.284 | ECW_m0434 | -
S Formylglutathione hydralase | H2O + S_Formylglutathione => Reduced_glutathione + H+ + Formate | cytosol | 3.1.2.12 | ECW_m0433 or ECW_m2355 | -
glutathione oxidoreductase | H+ + Nicotinamide adenine dinucleotide phosphate reduced + Oxidized_glutathione <=> 2 Reduced_glutathione + NADP+ | cytosol | 1.8.1.7 | ECW_m3759 | -
Glutamyl tRNA synthetase | L_Glutamate + tRNA Glu + ATP => L Glutamyl tRNA Glu + AMP + Diphosphate | cytosol | 6.1.1, 6.1.1.17, 6.1.1.24 | ECW_m2631 | -
glutamyl tRNA reductase | H+ + Nicotinamide adenine dinucleotide phosphate reduced + L Glutamyl tRNA Glu => L Glutamate 1 semialdehyde + tRNA Glu + NADP+ | cytosol | 1.2.1.70 | ECW_m1296 | -
glutamate 1 semialdehyde aminotransferase | L Glutamate 1 semialdehyde <=> 5 Amino 4 oxopentanoate | cytosol | 5.4.3.8 | ECW_m0151 | -
porphobilinogen synthase | 2 5 Amino 4 oxopentanoate => H+ + 2 H2O + Porphobilinogen | cytosol | 4.2.1.24 | ECW_m0443 | -
hydroxymethylbilane synthase | H2O + 4 Porphobilinogen => Hydroxymethylbilane + 4 Ammonium | cytosol | 2.5.1.61, 4.3.1.8 | ECW_m4106 | -
uroporphyrinogen III synthase | Hydroxymethylbilane => H2O + Uroporphyrinogen_III | cytosol | 4.2.1.75 | ECW_m4105 | -
uroporphyrinogen methyltransferase | 2 S Adenosyl L methionine + Uroporphyrinogen_III => H+ + dihydrosirohydrochlorin + 2 S Adenosyl L homocysteine | cytosol | 2.1.1.107 | ECW_m4104 or ECW_m3624 | -
sirohydrochlorin dehydrogenase NAD | dihydrosirohydrochlorin + NAD+ => sirohydrochlorin + H+ + Nicotinamide adenine dinucleotide reduced | cytosol | 1.3.1.76 | ECW_m3624 | -
sirohydrochlorin ferrochetalase | sirohydrochlorin + Fe2+ => 3 H+ + Siroheme | cytosol | 4.99.1.4 | ECW_m3624 | -
uroporphyrinogen decarboxylase uroporphyrinogen III | 4 H+ + Uroporphyrinogen_III => Coproporphyrinogen_III + 4 CO2 | cytosol | 4.1.1.37 | ECW_m4356 | -
coproporphyrinogen oxidase O2 required | 2 H+ + O2 + Coproporphyrinogen_III => 2 H2O + Protoporphyrinogen_IX + 2 CO2 | cytosol | 1.3.3.3 | ECW_m2664 | -
protoporphyrinogen oxidase aerobic | Protoporphyrinogen_IX + 1.5 O2 => 3 H2O + Protoporphyrin | cytosol | 1.3.3.4 | ECW_m4150 | -
Ferrochelatase | Protoporphyrin + Fe2+ => 2 H+ + Protoheme | cytosol | 4.99.1.1 | ECW_m0547 | -
Heme O synthase | H2O + Farnesyl_diphosphate + Protoheme => Heme_O + Diphosphate | cytosol | 2.5.1.- | ECW_m0500 | -
protoporphyrinogen oxidase anaerobic | Protoporphyrinogen_IX + 3 Fumarate => Protoporphyrin + 3 Succinate | cytosol | 1.3.3.4 | ECW_m4150 | -
Oxygen Independent coproporphyrinogen III oxidase | 2 S Adenosyl L methionine + Coproporphyrinogen_III => Protoporphyrinogen_IX + 2 L_Methionine + 2 5'_Deoxyadenosine + 2 CO2 | cytosol | 1.3.98.3, 1.3.99.22 | ECW_m4169 | -
5 deoxyadenosine nuclosidase | H2O + 5'_Deoxyadenosine => Adenine + 5'_deoxyribose | cytosol | - | ECW_m0156 | -
O Phospho 4 hydroxy L threonine2 oxoglutarate aminotransferase | L_Glutamate + 2 Oxo 3 hydroxy 4 phosphobutanoate <=> O Phospho 4 hydroxy L threonine + 2_Oxoglutarate | cytosol | 2.6.1.52 | ECW_m1017 | -
2 oxoglutarate decarboxylase | H+ + Thiamine_diphosphate + 2_Oxoglutarate => Succinate semialdehyde thiamin diphosphate anion + CO2 | cytosol | 4.1.1.71 | ECW_m2456 | -
2 succinyl 6 hydroxy 2 4 cyclohexadiene 1 carboxylate synthase | Succinate semialdehyde thiamin diphosphate anion + Isochorismate => Thiamine_diphosphate + Pyruvate + 2 Succinyl 6 hydroxy 2 4 cyclohexadiene 1 carboxylate | cytosol | - | ECW_m2456 | -
O succinylbenzoate CoA synthase | 2 Succinyl 6 hydroxy 2 4 cyclohexadiene 1 carboxylate => H2O + o_Succinylbenzoate | cytosol | 4.2.1.113 | ECW_m2453 | -
o succinylbenzoate CoA ligase | Coenzyme_A + ATP + o_Succinylbenzoate => O Succinylbenzoyl CoA + AMP + Diphosphate | cytosol | 6.2.1.26 | ECW_m2452 | -
1,4-dihydroxy-2-napthoyl-CoA synthase | H+ + O Succinylbenzoyl CoA => H2O + 1,4-dihydroxy-2-napthoyl-CoA | cytosol | - | ECW_m2454 | -
1,4-dihydroxy-2-napthoyl-CoA thioesterase | H2O + 1,4-dihydroxy-2-napthoyl-CoA => H+ + 1 4 Dihydroxy 2 naphthoate + Coenzyme_A | cytosol | - | ECW_m1854 | -
acyl carrier protein synthase | Coenzyme_A + apoprotein => acyl carrier protein + H+ + Adenosine 3' 5' bisphosphate | cytosol | 2.7.8.7 | ECW_m2791 or ECW_m3736 | -
8 amino 7 oxononanoate synthase | L_Alanine + H+ + Pimeloyl_CoA <=> 8 Amino 7 oxononanoate + CO2 + Coenzyme_A | cytosol | 2.3.1.47 | ECW_m0831 | -
adenosylmethionine 8 amino 7 oxononanoate transaminase | S Adenosyl L methionine + 8 Amino 7 oxononanoate <=> S Adenosyl 4 methylthio 2 oxobutanoate + 7 8 Diaminononanoate | cytosol | 2.6.1.62 | ECW_m0829 | -
dethiobiotin synthase | CO2 + 7 8 Diaminononanoate + ATP => ADP + Phosphate + 3 H+ + Dethiobiotin | cytosol | 6.3.3.3 | ECW_m0833 | -
Biotin synthase | S Adenosyl L methionine + Dethiobiotin + Sulfur => H+ + L_Methionine + Biotin + 5'_Deoxyadenosine | cytosol | 2.8.1.6 | ECW_m0830 | -
Biotin synthase | S Adenosyl L methionine + [2Fe-2S] iron-sulfur cluster + Dethiobiotin => H+ + L_Methionine + 5'_Deoxyadenosine + [2Fe-1S] desulfurated iron-sulfur cluster + Biotin | cytosol | - | ECW_m0830 | -
ISC [2Fe-2S] regeneration | IscS with bound sulfur + [2Fe-1S] desulfurated iron-sulfur cluster + IscU scaffold protein => IscU with bound [2Fe-2S] cluster + 4 H+ + IscS sulfur acceptor protein | cytosol | - | ECW_m2755 and ECW_m2756 | -
ISC Cysteine desulfuration | L_Cysteine + IscS sulfur acceptor protein => IscS with bound sulfur + L_Alanine | cytosol | - | ECW_m2756 | -
alanine transaminase | L_Alanine + Pyridoxal 5' phosphate => Pyridoxamine 5' phosphate + Pyruvate | cytosol | - | ECW_m0979 or ECW_m2777 | -
hypothetical enyme | H2O + Pyridoxamine 5' phosphate => Phosphate + Pyridoxamine | cytosol | 3.1.3.74 | - | -
pyridoxamine kinase | Pyridoxamine + ATP => ADP + H+ + Pyridoxamine 5' phosphate | cytosol | 2.7.1.35 | ECW_m2647 | -
pyridoxamine 5 phosphate oxidase | H2O + O2 + Pyridoxamine 5' phosphate => Hydrogen_peroxide + Ammonium + Pyridoxal 5' phosphate | cytosol | 1.4.3.5 | ECW_m1806 | -
Iron-sulfur cluster damage (peroxide, spontaneous) | 2 H+ + Hydrogen_peroxide + 2 [4Fe-4S] iron-sulfur cluster => 2 Fe3+ + 2 H2O + 2 [3Fe-4S] damaged iron-sulfur cluster | cytosol | - | none (spontaneous) | -
Iron-sulfur cluster repair | Fe2+ + [3Fe-4S] damaged iron-sulfur cluster => [4Fe-4S] iron-sulfur cluster | cytosol | - | ECW_m4573 | -
Iron-sulfur cluster damage (nitrous oxide, spontaneous) | 2 H+ + 2 Nitric_oxide + 2 [4Fe-4S] iron-sulfur cluster => Nitrous_oxide + 2 Fe3+ + H2O + 2 [3Fe-4S] damaged iron-sulfur cluster | cytosol | - | none (spontaneous) | -
Fe III reduction | FADH2 + 2 Fe3+ => FAD + 2 H+ + 2 Fe2+ | cytosol | - | ECW_m4144 | -
ISC [2Fe-2S] Synthesis | 2 IscS with bound sulfur + FADH2 + 2 Fe2+ + IscU scaffold protein => IscU with bound [2Fe-2S] cluster + 6 H+ + 2 IscS sulfur acceptor protein + FAD | cytosol | - | ECW_m2756 and ECW_m2755 | -
ISC [2Fe-2S] Synthesis II | IscU with bound [2Fe-2S] cluster + 2 IscS with bound sulfur + FADH2 + 2 Fe2+ => 6 H+ + IscU with two bound [2Fe-2S] clusters + 2 IscS sulfur acceptor protein + FAD | cytosol | - | ECW_m2756 and ECW_m2755 | -
ISC [4Fe-4S] Reduction | 2 H+ + FADH2 + IscU with two bound [2Fe-2S] clusters => IscU with bound [4Fe-4S] cluster + FAD | cytosol | - | ECW_m2755 | -
ISC [4Fe-4S] Transfer | 4 H+ + IscU with bound [4Fe-4S] cluster => IscU scaffold protein + [4Fe-4S] iron-sulfur cluster | cytosol | - | ECW_m2755 and ECW_m2754 | -
Lipoate synthase | Octanoate (protein bound) + H+ + NAD+ + 2 S Adenosyl L methionine + [4Fe-4S] iron-sulfur cluster => 2 L_Methionine + 2 5'_Deoxyadenosine + 2 Fe2+ + Lipoate (protein bound) + [2Fe-2S] iron-sulfur cluster + Nicotinamide adenine dinucleotide reduced | cytosol | - | ECW_m0682 | -
SUF [2Fe-2S] Synthesis | FADH2 + 2 SufSE with bound sulfur + ATP + 2 Fe2+ + H2O + SufBCD scaffold complex => 7 H+ + SufBCD with bound [2Fe-2S] cluster + ADP + Phosphate + 2 SufSE sulfur acceptor complex + FAD | cytosol | - | ECW_m1847 and ECW_m1850 and ECW_m1848 and ECW_m1849 and ECW_m1846 | -
SUF [2Fe-2S] Synthesis II | SufBCD with bound [2Fe-2S] cluster + FADH2 + 2 SufSE with bound sulfur + ATP + 2 Fe2+ + H2O => 7 H+ + ADP + Phosphate + 2 SufSE sulfur acceptor complex + SufBCD with two bound [2Fe-2S] clusters + FAD | cytosol | - | ECW_m1847 and ECW_m1850 and ECW_m1848 and ECW_m1849 and ECW_m1846 | -
SUF [4Fe-4S] Reduction | 2 H+ + FADH2 + SufBCD with two bound [2Fe-2S] clusters => SufBCD with bound [4Fe-4S] cluster + FAD | cytosol | - | ECW_m1849 and ECW_m1848 and ECW_m1850 | -
SUF [4Fe-4S] Transfer | 4 H+ + SufBCD with bound [4Fe-4S] cluster => SufBCD scaffold complex + [4Fe-4S] iron-sulfur cluster | cytosol | - | ECW_m1849 and ECW_m1848 and ECW_m1851 and ECW_m1850 | -
SUF [2Fe-2S] regeneration | SufSE with bound sulfur + ATP + H2O + [2Fe-1S] desulfurated iron-sulfur cluster + SufBCD scaffold complex => 5 H+ + SufBCD with bound [2Fe-2S] cluster + ADP + Phosphate + SufSE sulfur acceptor complex | cytosol | - | ECW_m1847 and ECW_m1846 and ECW_m1849 and ECW_m1848 and ECW_m1850 | -
SUF [2Fe-2S] Transfer | 4 H+ + SufBCD with bound [2Fe-2S] cluster => SufBCD scaffold complex + [2Fe-2S] iron-sulfur cluster | cytosol | - | ECW_m1849 and ECW_m1848 and ECW_m1851 and ECW_m1850 | -
SUF Cysteine desulfuration | L_Cysteine + SufSE sulfur acceptor complex => SufSE with bound sulfur + L_Alanine | cytosol | - | ECW_m1847 and ECW_m1846 | -
8-amino-7-oxononanoate synthase | Pimeloyl-[acyl-carrier protein] + L_Alanine => 8 Amino 7 oxononanoate + CO2 + acyl carrier protein | cytosol | 2.3.1.47 | ECW_m0831 | -
ISC [2Fe-2S] Transfer | IscU with bound [2Fe-2S] cluster + 4 H+ => [2Fe-2S] iron-sulfur cluster + IscU scaffold protein | cytosol | - | ECW_m2755 and ECW_m2754 | -
D alanine transaminase | D_Alanine + Pyridoxal 5' phosphate => Pyridoxamine 5' phosphate + Pyruvate | cytosol | - | ECW_m2777 or ECW_m0979 | -
1 deoxy D xylulose 5 phosphate synthase | H+ + Glyceraldehyde 3 phosphate + Pyruvate => 1 deoxy D xylulose 5 phosphate + CO2 | cytosol | 2.2.1.7 | ECW_m0489 | -
1 deoxy D xylulose reductoisomerase | H+ + 1 deoxy D xylulose 5 phosphate + Nicotinamide adenine dinucleotide phosphate reduced => 2 C methyl D erythritol 4 phosphate + NADP+ | cytosol | 1.1.1.267 | ECW_m0169 | -
2 C methyl D erythritol 4 phosphate cytidylyltransferase | CTP + H+ + 2 C methyl D erythritol 4 phosphate => 4 cytidine 5' diphospho 2 C methyl D erythritol + Diphosphate | cytosol | 2.7.7.60 | ECW_m2953 | -
4 cytidine 5 diphospho 2 C methyl D erythritol kinase | 4 cytidine 5' diphospho 2 C methyl D erythritol + ATP => ADP + H+ + 2 phospho 4 cytidine 5' diphospho 2 C methyl D erythritol | cytosol | 2.7.1.148 | ECW_m1294 | -
2 C methyl D erythritol 2 4 cyclodiphosphate synthase | 2 phospho 4 cytidine 5' diphospho 2 C methyl D erythritol => 2 C methyl D erythritol 2 4 cyclodiphosphate + CMP | cytosol | 4.6.1.12 | ECW_m2952 | -
2C methyl D erythritol 2 4 cyclodiphosphate dehydratase | 2 C methyl D erythritol 2 4 cyclodiphosphate + Nicotinamide adenine dinucleotide reduced => H2O + 1 hydroxy 2 methyl 2 E butenyl 4 diphosphate + NAD+ | cytosol | - | ECW_m2740 | -
1 hydroxy 2 methyl 2 E butenyl 4 diphosphate reductase dmpp | H+ + 1 hydroxy 2 methyl 2 E butenyl 4 diphosphate + Nicotinamide adenine dinucleotide reduced => H2O + Dimethylallyl_diphosphate + NAD+ | cytosol | 1.17.1.2 | ECW_m0028 | -
dimethylallyltranstransferase | Isopentenyl_diphosphate + Dimethylallyl_diphosphate => Geranyl_diphosphate + Diphosphate | cytosol | 2.5.1.1 | ECW_m0490 | -
geranyltranstransferase | Isopentenyl_diphosphate + Geranyl_diphosphate => Farnesyl_diphosphate + Diphosphate | cytosol | 2.5.1.10 | ECW_m0490 | -
Octaprenyl pyrophosphate synthase | 5 Isopentenyl_diphosphate + Farnesyl_diphosphate => all trans Octaprenyl diphosphate + 5 Diphosphate | cytosol | 2.5.1.90 | ECW_m3459 | -
1 4 dihydroxy 2 naphthoate octaprenyltransferase | H+ + 1 4 Dihydroxy 2 naphthoate + all trans Octaprenyl diphosphate => CO2 + 2 Demethylmenaquinol 8 + Diphosphate | cytosol | 2.5.1.74 | ECW_m4282 | -
S adenosylmethione2 demthylmenaquinole methyltransferase menaquinone 8 | S Adenosyl L methionine + 2 Demethylmenaquinol 8 => H+ + S Adenosyl L homocysteine + Menaquinol_8 | cytosol | 2.1.1.163 | ECW_m4135 | -
Hydroxybenzoate octaprenyltransferase | 4_Hydroxybenzoate + all trans Octaprenyl diphosphate => 3 Octaprenyl 4 hydroxybenzoate + Diphosphate | cytosol | 2.5.1.39 | ECW_m4406 | -
Octaprenyl hydroxybenzoate decarboxylase | H+ + 3 Octaprenyl 4 hydroxybenzoate => 2_Octaprenylphenol + CO2 | cytosol | 4.1.1.98 | ECW_m4143 or ECW_m2500 | -
2 Octaprenylphenol hydroxylase | 2_Octaprenylphenol + 0.5 O2 => 2 Octaprenyl 6 hydroxyphenol | cytosol | - | ECW_m4137 | -
2 octaprenyl 6 hydroxyphenol methylase | S Adenosyl L methionine + 2 Octaprenyl 6 hydroxyphenol => H+ + 2 Octaprenyl 6 methoxyphenol + S Adenosyl L homocysteine | cytosol | 2.1.1.222 | ECW_m2427 | -
2 octaprenyl 6 methoxyphenol hydroxylase | 0.5 O2 + 2 Octaprenyl 6 methoxyphenol => 2 Octaprenyl 6 methoxy 1 4 benzoquinol | cytosol | - | ECW_m3160 | -
2 Octaprenyl 6 methoxy benzoquinol methylase | 2 Octaprenyl 6 methoxy 1 4 benzoquinol + S Adenosyl L methionine => 2 Octaprenyl 3 methyl 6 methoxy 1 4 benzoquinol + H+ + S Adenosyl L homocysteine | cytosol | 2.1.1.201 | ECW_m4135 | -
2 Octaprenyl 3 methyl 6 methoxy 1 4 benzoquinol hydroxylase | 2 Octaprenyl 3 methyl 6 methoxy 1 4 benzoquinol + 0.5 O2 => 2 Octaprenyl 3 methyl 5 hydroxy 6 methoxy 1 4 benzoquinol | cytosol | - | ECW_m0717 | -
3 Dimethylubiquinonol 3 methyltransferase | S Adenosyl L methionine + 2 Octaprenyl 3 methyl 5 hydroxy 6 methoxy 1 4 benzoquinol => H+ + Ubiquinol_8 + S Adenosyl L homocysteine | cytosol | 2.1.1.64 | ECW_m2427 | -
2 Octaprenyl 3 methyl 6 methoxy 1 4 benzoquinol hydroxylase anaerobic | 2 Octaprenyl 3 methyl 6 methoxy 1 4 benzoquinol + 3 H2O + NAD+ + 2 ATP => 2 ADP + 2 Phosphate + 3 H+ + 2 Octaprenyl 3 methyl 5 hydroxy 6 methoxy 1 4 benzoquinol + Nicotinamide adenine dinucleotide reduced | cytosol | - | - | -
2-Octaprenyl-3-methyl-6-methoxy-1,4-benzoquinol hydroxylase (NADPHl) | H+ + O2 + Nicotinamide adenine dinucleotide phosphate reduced + 2 Octaprenyl 3 methyl 6 methoxy 1 4 benzoquinol => NADP+ + 2 Octaprenyl 3 methyl 5 hydroxy 6 methoxy 1 4 benzoquinol + H2O | cytosol | - | ECW_m0717 | -
2 octaprenyl 6 methoxyphenol hydroxylase anaerobic | 3 H2O + 2 Octaprenyl 6 methoxyphenol + NAD+ + 2 ATP => 2 ADP + 2 Octaprenyl 6 methoxy 1 4 benzoquinol + 2 Phosphate + 3 H+ + Nicotinamide adenine dinucleotide reduced | cytosol | - | - | -
2-octaprenyl-6-methoxyphenol hydroxylase (NADPH) | H+ + O2 + 2 Octaprenyl 6 methoxyphenol + Nicotinamide adenine dinucleotide phosphate reduced => NADP+ + H2O + 2 Octaprenyl 6 methoxy 1 4 benzoquinol | cytosol | - | ECW_m3160 | -
2 Octaprenylphenol hydroxylase anaerobic | 2_Octaprenylphenol + 3 H2O + NAD+ + 2 ATP => 2 ADP + 2 Phosphate + 3 H+ + Nicotinamide adenine dinucleotide reduced + 2 Octaprenyl 6 hydroxyphenol | cytosol | - | - | -
2-Octaprenylphenol hydroxylase (NADPH) | H+ + O2 + 2_Octaprenylphenol + Nicotinamide adenine dinucleotide phosphate reduced => NADP+ + H2O + 2 Octaprenyl 6 hydroxyphenol | cytosol | - | ECW_m3159 | -
Undecaprenyl diphosphate synthase | 8 Isopentenyl_diphosphate + Farnesyl_diphosphate => Undecaprenyl_diphosphate + 8 Diphosphate | cytosol | 2.5.1, 2.5.1.31, 2.5.1. | ECW_m0170 | -
isopentenyl diphosphate D isomerase | Isopentenyl_diphosphate <=> Dimethylallyl_diphosphate | cytosol | 5.3.3.2 | ECW_m3142 | -
1 hydroxy 2 methyl 2 E butenyl 4 diphosphate reductase ipdp | H+ + 1 hydroxy 2 methyl 2 E butenyl 4 diphosphate + Nicotinamide adenine dinucleotide reduced => H2O + Isopentenyl_diphosphate + NAD+ | cytosol | 1.17.1.2 | ECW_m0028 | -
2C-methyl-D-erythritol 2,4 cyclodiphosphate dehydratase | 2 Flavodoxin reduced + H+ + 2 C methyl D erythritol 2 4 cyclodiphosphate => H2O + 2 Flavodoxin semi oxidized + 1 hydroxy 2 methyl 2 E butenyl 4 diphosphate | cytosol | - | (ECW_m2740 and ECW_m3148) or (ECW_m2740 and ECW_m0737) | -
Pyridoxine 5 phosphate synthase | O Phospho 4 hydroxy L threonine + 1 deoxy D xylulose 5 phosphate + NAD+ => Phosphate + H+ + 2 H2O + Pyridoxine 5' phosphate + CO2 + Nicotinamide adenine dinucleotide reduced | cytosol | - | ECW_m0052 and ECW_m2792 | -
pyridoxine 5 phosphate oxidase anaerboic | Pyridoxine 5' phosphate + NAD+ => H+ + Pyridoxal 5' phosphate + Nicotinamide adenine dinucleotide reduced | cytosol | - | - | -
Pyridoxal 5 phosphate phosphatase | H2O + Pyridoxal 5' phosphate => Phosphate + Pyridoxal | cytosol | 3.1.3.74 | - | -
pyridoxal kinase | Pyridoxal + ATP => ADP + H+ + Pyridoxal 5' phosphate | cytosol | 2.7.1.35 | ECW_m2647 or ECW_m1804 | -
pyridoxine 5 phosphate oxidase | O2 + Pyridoxine 5' phosphate => Hydrogen_peroxide + Pyridoxal 5' phosphate | cytosol | 1.4.3.5 | ECW_m1806 | -
Pyridoxine 5 phosphate phosphatase | H2O + Pyridoxine 5' phosphate => Phosphate + Pyridoxine | cytosol | 3.1.3.74 | - | -
pyridoxine kinase | Pyridoxine + ATP => ADP + H+ + Pyridoxine 5' phosphate | cytosol | 2.7.1.35 | ECW_m2647 | -
thiazole phosphate synthesis | L_Tyrosine + 1 deoxy D xylulose 5 phosphate + L_Cysteine + ATP => L_Alanine + H+ + H2O + 4 Methyl 5 2 phosphoethyl thiazole + CO2 + AMP + Diphosphate + 4 Hydroxy benzyl alcohol | cytosol | - | ECW_m2756 and ECW_m4350 and ECW_m4347 and ECW_m4348 and ECW_m0492 and ECW_m4349 | -
thiamine phosphate diphosphorylase | H+ + 4 Methyl 5 2 phosphoethyl thiazole + 2 Methyl 4 amino 5 hydroxymethylpyrimidine diphosphate => Thiamin_monophosphate + Diphosphate | cytosol | 2.5.1.3 | ECW_m4351 | -
thiamine phosphate kinase | Thiamin_monophosphate + ATP => ADP + Thiamine_diphosphate | cytosol | 2.7.4.16 | ECW_m0486 | -
thiamin pyrophosphatase | H2O + Thiamine_diphosphate => Phosphate + H+ + Thiamin_monophosphate | cytosol | 3.6.1, 3.6.1.-, 3.6.1.15 | ECW_m1242 | -
ThDP adenylyl transferase | H+ + Thiamine_diphosphate + ADP => Phosphate + Adenosine thiamine triphosphate | cytosol | 2.7.7 | - | -
Thiazole phosphate synthesis | IscS with bound sulfur + H+ + 1 deoxy D xylulose 5 phosphate + ATP + Dehydroglycine + Nicotinamide adenine dinucleotide phosphate reduced => Diphosphate + NADP+ + 2 H2O + 4 Methyl 5 2 phosphoethyl thiazole + AMP + IscS sulfur acceptor protein + CO2 | cytosol | - | ECW_m0492 and ECW_m4347 and ECW_m2756 and ECW_m4350 and ECW_m4349 | -
MoaD sulfuration (nadh, assumed) | IscS with bound sulfur + MoaD Protein with bound AMP + Nicotinamide adenine dinucleotide reduced => NAD+ + MoaD Protein with thiocarboxylate + AMP + IscS sulfur acceptor protein | cytosol | - | ECW_m0840 and ECW_m2756 | -
Molybdopterin synthase | Cyclic pyranopterin monophosphate + Cu2+ + 2 MoaD Protein with thiocarboxylate => 5 H+ + Molybdopterin + 2 MoaD Protein with carboxylate | cytosol | - | ECW_m0841 and ECW_m0840 | -
Molybdopterin synthase sulfurylase | H+ + ATP + MoaD Protein with carboxylate => MoaD Protein with bound AMP + Diphosphate | cytosol | - | ECW_m0884 | -